Flavonoid, isoflavonoid, and polyphenol metabolism in Campylobacter coli Z156
Subsystem of AGORA2 Campylobacter coli Z156, a genome-scale metabolic model of Campylobacter coli Z156, version 2.01. It holds 15 reactions and 9 genes.

- gamma-Coniceine + NADPH <-> Coniine + NADP+ in the cytosol. Gamma-Coniceine reductase, encoded by WP_002781192.1.
- Caffeoyl-CoA + Pelargonidin 3,5-di-beta-D-glucoside <-> CoA + H+ + Pelargonidin 3-glucoside 5-caffeoylglucoside in the cytosol. hydroxycinnamoyl-CoA:anthocyanidin 3,5-diglucoside 5-O-glucoside-6-O-hydroxycinnamoyltransferase, encoded by CCO99_RS00660.
- Caffeoyl-CoA + Delphinidin 3,5-diglucoside <-> CoA + Delphinidin 3-glucoside 5-caffoyl-glucoside + H+ in the cytosol. hydroxycinnamoyl-CoA:anthocyanidin 3,5-diglucoside 5-O-glucoside-6-O-hydroxycinnamoyltransferase, encoded by CCO99_RS00660.
- 4-coumaroyl-CoA(4-) + Pelargonidin 3,5-di-beta-D-glucoside <-> Pelargonidin 3-O-beta-D-glucoside 5-O-(6-coumaroyl-beta-D-glucoside) + CoA in the cytosol. hydroxycinnamoyl-CoA:anthocyanidin 3,5-diglucoside 5-O-glucoside-6-O-hydroxycinnamoyltransferase, encoded by CCO99_RS00660.
- 4-coumaroyl-CoA(4-) + Delphinidin 3,5-diglucoside <-> Delphinidin 3-O-beta-D-glucoside 5-O-(6-coumaroyl-beta-D-glucoside) + CoA in the cytosol. hydroxycinnamoyl-CoA:anthocyanidin 3,5-diglucoside 5-O-glucoside-6-O-hydroxycinnamoyltransferase, encoded by CCO99_RS00660.
- Caffeoyl-CoA + Cyanin <-> Cyanidin 3-glucoside 5-caffeoylglucoside + CoA + H+ in the cytosol. hydroxycinnamoyl-CoA:anthocyanidin 3,5-diglucoside 5-O-glucoside-6-O-hydroxycinnamoyltransferase, encoded by CCO99_RS00660.
- 4-coumaroyl-CoA(4-) + Cyanin <-> Cyanidin 3-O-beta-D-glucoside 5-O-(6-coumaroyl-beta-D-glucoside) + CoA in the cytosol. hydroxycinnamoyl-CoA:anthocyanidin 3,5-diglucoside 5-O-glucoside-6-O-hydroxycinnamoyltransferase, encoded by CCO99_RS00660.
- anthranilate + Malonyl-CoA <-> CoA + N-Malonylanthranilate in the cytosol. Malonyl-CoA:anthranilate N-malonyltransferase, encoded by CCO99_RS01705.
- 16-Methoxy-2,3-dihydro-3-hydroxytabersonine + S-Adenosyl-L-methionine <-> S-Adenosyl-L-homocysteine + Deacetoxyvindoline + H+ in the cytosol. S-adenosyl-L-methionine:16-methoxy-2,3-dihydro-3-hydroxytabersonine N-methyltransferase, encoded by WP_002783229.1 or CCO99_RS08560.
- S-Adenosyl-L-methionine + Apigenin <-> Acacetin + S-Adenosyl-L-homocysteine + H+ in the cytosol. S-Adenosyl-L-methionine:5,7,4-trihydroxyflavone 4-O-methyltransferase, encoded by CCO99_RS05935.
- NAD+ + (R)-Mandelate <-> Benzoylformate + H+ + NADH in the cytosol. (R)-mandelate:NAD+ 2-oxidoreductase, encoded by WP_002783302.1 or CCO99_RS03200.
- H2O + NAD+ + (R)-(+)-Citronellal <-> Citronellate + 2 H+ + NADH in the cytosol. (R)-(+)-Citronellal:NAD+ Oxidoreductase, encoded by CCO99_RS03200 or WP_002783302.1.
- H2O + NAD+ + (S)-3,7-Dimethyloct-6-enal <-> Citronellate + 2 H+ + NADH in the cytosol. (S)-(-)-Citronellal:NAD+ Oxidoreductase, encoded by CCO99_RS03200 or WP_002783302.1.
- Violaxanthin <-> Neoxanthin in the cytosol. violaxanthin-neoxanthin isomerase (epoxide-opening), encoded by WP_002781790.1.
- 9-cis-Neoxanthin <-> 9-cis-Violaxanthin in the cytosol. violaxanthin-neoxanthin isomerase (epoxide-opening), encoded by WP_002781790.1.

Genes: WP_002781192.1, CCO99_RS00660, CCO99_RS01705, WP_002783229.1, CCO99_RS08560, WP_002783302.1, CCO99_RS03200, CCO99_RS05935, WP_002781790.1